One subsystem of Model Exported from COBRA Toolbox (emilpaulitz/PCM), a genome-scale metabolic model of an organism or community that the file does not name: 4 reactions and 14 genes.

- alpha-Ketoglutarate, 2-Oxoglutarate + L-Leucine ⇌ Glutamate + 4-Methyl-2-oxopentanoate in the chloroplast. L-Leucine:2-oxoglutarate aminotransferase (EC 2.6.1.42), encoded by lcl_SMMG02000005.1_prot_KAA3474079.1_2128.
- Nicotinamide adenine dinucleotide + Coenzyme A + 4-Methyl-2-oxopentanoate → Nicotinamide adenine dinucleotide - reduced + CO2, carbon dioxide + 3-Methylbutanoyl-CoA in the chloroplast. 4-methyl-2-oxopentanoate:NAD+ oxidoreductase (CoA-mehtylpropanoylating) (EC 1.2.1.25), encoded by Potri.T029700 or Potri.010G011300 or Potri.005G185400 or Potri.008G219650 or Potri.008G219700 or Potri.005G064000 or Potri.008G100800. Evidence and GPR from Uniprot or BRENDA
- (S)-3-Hydroxy-3-methylglutaryl-CoA → H2O, water + 3-Methylglutaconyl-CoA in the chloroplast. (S)-3-hydroxy-3-methylglutaryl-CoA hydro-lyase (trans-3-methylglutaconyl-CoA-forming) (EC 4.2.1.18), encoded by Potri.001G153300 or Potri.003G080800. Evidence and GPR from Uniprot or BRENDA
- (S)-3-Hydroxy-3-methylglutaryl-CoA → [FA0705] CoA 2:0 [Acetyl coenzyme A] + 4 H+, proton + Acetoacetate in the chloroplast. (S)-3-hydroxy-3-methylglutaryl-CoA acetoacetate-lyase (acetyl-CoA-forming) (EC 4.1.3.4), encoded by Potri.001G274100 or Potri.009G068600 or Potri.006G036800 or Potri.016G035100. Evidence and GPR from Uniprot or BRENDA

Genes: lcl_SMMG02000005.1_prot_KAA3474079.1_2128, Potri.001G153300, Potri.003G080800, Potri.001G274100, Potri.009G068600, Potri.006G036800, Potri.016G035100, Potri.T029700, Potri.010G011300, Potri.005G185400, Potri.008G219650, Potri.008G219700, Potri.005G064000, Potri.008G100800

Subsystem: MetaCyc:L-leucine degradation I